AGORA2 Enterococcus faecalis UAA903: Cholesterol metabolism
Organism: Enterococcus faecalis UAA903
4 reactions and 5 genes.

- Dimethylallyl diphosphate + Isopentenyl diphosphate → Geranyl diphosphate + Diphosphate in the cytosol. Dimethylallyltranstransferase (EC 2.5.1.1), encoded by unknown gene and SCK_RS07525 and unknown genes.
- Geranyl diphosphate + Isopentenyl diphosphate → Farnesyl diphosphate + Diphosphate in the cytosol. Geranyltranstransferase (EC 2.5.1.10), encoded by unknown gene and SCK_RS07525 and unknown genes.
- Farnesyl diphosphate + Isopentenyl diphosphate → 2-trans,6-trans,10-trans-geranylgeranyl diphosphate(3-) + Diphosphate in the cytosol. Farnesyltranstransferase (EC 2.5.1.29), encoded by (SCK_RS12555 or SCK_RS16860) or SCK_RS16855.
- Farnesyl diphosphate + Isopentenyl diphosphate → Diphosphate + trans,trans,cis-Geranylgeranyl diphosphate in the cytosol. Farnesyltranstransferase (Trans, Trans, Cis-Geranylgeranyl Diphosphate-Generating) (EC 2.5.1.-), encoded by SCK_RS13840.

Genes: SCK_RS07525, SCK_RS12555, SCK_RS16860, SCK_RS16855, SCK_RS13840